One subsystem of 1505 (RamanLab/minRerouting), a genome-scale metabolic model of Escherichia coli str. K-12 substr. MG1655: 43 reactions and 17 genes.

- Stearoyl-CoA (n-C18:0CoA) + FAD <-> FADH2 + Trans-Octadec-2-enoyl-CoA in the cytosol. Acyl-CoA dehydrogenase (octadecanoyl-CoA), encoded by fadE [b0221].
- (S)-3-Hydroxyoctadecanoyl-CoA <-> Trans-Octadec-2-enoyl-CoA + H2O in the cytosol. 3-hydroxyacyl-CoA dehydratase (3-hydroxyoctadecanoyl-CoA) (EC 4.2.1.134, 4.2.1.17), encoded by fadJ [b2341] or fadB [b3846].
- Octadecenoyl-CoA (n-C18:1CoA) <-> Trans-Octadec-2-enoyl-CoA in the cytosol. 3-cis-2-trans-enoyl-CoA isomerase (EC 5.3.3.8), encoded by fadB [b3846].
- Dodecanoyl-CoA (n-C12:0CoA) + FAD <-> FADH2 + Trans-Dodec-2-enoyl-CoA in the cytosol. Acyl-CoA dehydrogenase (dodecanoyl-CoA) (EC 1.3.3.6, 1.3.8.7, 1.3.8.8), encoded by fadE [b0221].
- (S)-3-Hydroxydodecanoyl-CoA <-> H2O + Trans-Dodec-2-enoyl-CoA in the cytosol. 3-hydroxyacyl-CoA dehydratase (3-hydroxydodecanoyl-CoA) (EC 4.2.1.17, 4.2.1.74), encoded by fadJ [b2341] or fadB [b3846].
- Octanoyl-CoA (n-C8:0CoA) + FAD <-> FADH2 + Trans-Oct-2-enoyl-CoA in the cytosol. Acyl-CoA dehydrogenase (octanoyl-CoA) (EC 1.3.3.6, 1.3.8.7, 1.3.8.8), encoded by fadE [b0221].
- (S)-3-Hydroxyoctanoyl-CoA <-> H2O + Trans-Oct-2-enoyl-CoA in the cytosol. 3-hydroxyacyl-CoA dehydratase (3-hydroxyoctanoyl-CoA) (EC 4.2.1.17, 4.2.1.74), encoded by fadJ [b2341] or fadB [b3846].
- Hexanoyl-CoA (n-C6:0CoA) + FAD <-> FADH2 + Trans-Hex-2-enoyl-CoA in the cytosol. Acyl-CoA dehydrogenase (hexanoyl-CoA) (EC 1.3.99.3), encoded by fadE [b0221].
- (S)-3-Hydroxyhexanoyl-CoA <-> Trans-Hex-2-enoyl-CoA + H2O in the cytosol. 3-hydroxyacyl-CoA dehydratase (3-hydroxyhexanoyl-CoA) (EC 4.2.1.17, 4.2.1.74), encoded by fadJ [b2341] or fadB [b3846].
- Decanoyl-CoA (n-C10:0CoA) + FAD <-> FADH2 + Trans-Dec-2-enoyl-CoA in the cytosol. Acyl-CoA dehydrogenase (decanoyl-CoA) (EC 1.3.99.3), encoded by fadE [b0221].
- (S)-3-Hydroxydecanoyl-CoA <-> Trans-Dec-2-enoyl-CoA + H2O in the cytosol. 3-hydroxyacyl-CoA dehydratase (3-hydroxydecanoyl-CoA) (EC 4.2.1.17, 4.2.1.74), encoded by fadJ [b2341] or fadB [b3846].
- Tetradecanoyl-CoA (n-C14:0CoA) + FAD <-> FADH2 + Trans-Tetradec-2-enoyl-CoA in the cytosol. Acyl-CoA dehydrogenase (tetradecanoyl-CoA) (EC 1.3.3.6, 1.3.8.7, 1.3.8.8), encoded by fadE [b0221].
- (S)-3-Hydroxytetradecanoyl-CoA <-> H2O + Trans-Tetradec-2-enoyl-CoA in the cytosol. 3-hydroxyacyl-CoA dehydratase (3-hydroxytetradecanoyl-CoA) (EC 4.2.1.17, 4.2.1.74), encoded by fadJ [b2341] or fadB [b3846].
- Tetradecenoyl-CoA (n-C14:1CoA) <-> Trans-Tetradec-2-enoyl-CoA in the cytosol. 3-cis-2-trans-enoyl-CoA isomerase (EC 5.3.3.8), encoded by fadB [b3846].
- H+ + 3-Oxooctadecanoyl-CoA + NADH <-> (S)-3-Hydroxyoctadecanoyl-CoA + NAD+ in the cytosol. 3-hydroxyacyl-CoA dehydrogenase (3-oxooctadecanoyl-CoA), peroxisomal (EC 1.1.1.35), encoded by fadB [b3846] or fadJ [b2341].
- 3-Oxooctadecanoyl-CoA + CoA <-> Acetyl-CoA + Palmitoyl-CoA (n-C16:0CoA) in the cytosol. Acetyl-CoA acyltransferase (hexadecanoyl-CoA), (r), encoded by fadI [b2342] or fadA [b3845].
- Acetyl-CoA + ATP + Bicarbonate -> H+ + ADP + Phosphate + Malonyl CoA in the cytosol. Acetyl-CoA carboxylase (EC 6.4.1.2), encoded by accD [b2316] and accB [b3255] and accC [b3256] and accA [b0185].
- Malonyl CoA + Acyl carrier protein <-> CoA + Malonyl-[acyl-carrier protein] in the cytosol. Malonyl-CoA-ACP transacylase (EC 2.3.1.-, 2.3.1.0, 2.3.1.39), encoded by acpP [b1094] and fabD [b1092].
- H+ + Malonyl-[acyl-carrier protein] -> Acetyl-ACP + CO2 in the cytosol. Malonyl-ACP decarboxylase (EC 2.3.1, 4.1.1.87), encoded by fabB [b2323].
- H+ + Acetyl-ACP + Malonyl-[acyl-carrier protein] -> Acetoacetyl-ACP + CO2 + Acyl carrier protein in the cytosol. Beta-ketoacyl-ACP synthase (EC 2.3.1.-, 2.3.1.179, 2.3.1.180), encoded by fabB [b2323] or fabF [b1095].
- Acetyl-CoA + Acyl carrier protein <-> Acetyl-ACP + CoA in the cytosol. Acetyl-CoA ACP transacylase (EC 2.3.1.-, 2.3.1.179, 2.3.1.180), encoded by acpP [b1094] and fabH [b1091].
- H+ + Acetyl-CoA + Malonyl-[acyl-carrier protein] -> Acetoacetyl-ACP + CoA + CO2 in the cytosol. Beta-ketoacyl-ACP synthase (2) (EC 2.3.1.180), encoded by fabH [b1091].
- Acetyl-CoA + Tetradecanoyl-CoA (n-C14:0CoA) <-> 3-Oxohexadecanoyl-CoA + CoA in the cytosol. Acetyl-CoA C-acyltransferase (tetradecanoyl-CoA) (r) (EC 2.3.1.155, 2.3.1.16, 2.3.1.9), encoded by fadI [b2342] or fadA [b3845].
- H+ + 3-Oxohexadecanoyl-CoA + NADH <-> NAD+ + (S)-3-Hydroxyhexadecanoyl-CoA in the cytosol. 3-hydroxyacyl-CoA dehydrogenase (3-oxohexadecanoyl-CoA) (EC 1.1.1.211, 1.1.1.35), encoded by fadJ [b2341] or fadB [b3846].
- (S)-3-Hydroxyhexadecanoyl-CoA <-> H2O + Trans-Hexadec-2-enoyl-CoA in the cytosol. 3-hydroxyacyl-CoA dehydratase (3-hydroxyhexadecanoyl-CoA) (EC 4.2.1.17, 4.2.1.74), encoded by fadJ [b2341] or fadB [b3846].
- Palmitoyl-CoA (n-C16:0CoA) + FAD <-> FADH2 + Trans-Hexadec-2-enoyl-CoA in the cytosol. Acyl-CoA dehydrogenase (hexadecanoyl-CoA) (EC 1.3.3.6, 1.3.8.7, 1.3.8.8), encoded by fadE [b0221].
- Hexadecenoyl-CoA (n-C16:1CoA) <-> Trans-Hexadec-2-enoyl-CoA in the cytosol. 3-cis-2-trans-enoyl-CoA isomerase (EC 5.3.3.8), encoded by fadB [b3846].
- Acetyl-CoA + Butanoyl-CoA <-> 3-Oxohexanoyl-CoA + CoA in the cytosol. Acetyl-CoA C-acyltransferase (butanoyl-CoA) (r) (EC 2.3.1.16, 2.3.1.9), encoded by fadI [b2342] or fadA [b3845].
- H+ + 3-Oxohexanoyl-CoA + NADH <-> NAD+ + (S)-3-Hydroxyhexanoyl-CoA in the cytosol. 3-hydroxyacyl-CoA dehydrogenase (3-oxohexanoyl-CoA) (EC 1.1.1.211, 1.1.1.35), encoded by fadB [b3846] or fadJ [b2341].
- Acetyl-CoA + Hexanoyl-CoA (n-C6:0CoA) <-> 3-Oxooctanoyl-CoA + CoA in the cytosol. Acetyl-CoA C-acyltransferase (hexanoyl-CoA) (r) (EC 2.3.1.9), encoded by fadI [b2342] or fadA [b3845].
- H+ + 3-Oxooctanoyl-CoA + NADH <-> NAD+ + (S)-3-Hydroxyoctanoyl-CoA in the cytosol. 3-hydroxyacyl-CoA dehydrogenase (3-oxooctanoyl-CoA) (EC 1.1.1.211, 1.1.1.35), encoded by fadB [b3846] or fadJ [b2341].
- Acetyl-CoA + Octanoyl-CoA (n-C8:0CoA) <-> 3-Oxodecanoyl-CoA + CoA in the cytosol. Acetyl-CoA C-acyltransferase (octanoyl-CoA) (r) (EC 2.3.1.16, 2.3.1.9), encoded by fadI [b2342] or fadA [b3845].
- H+ + 3-Oxodecanoyl-CoA + NADH <-> NAD+ + (S)-3-Hydroxydecanoyl-CoA in the cytosol. 3-hydroxyacyl-CoA dehydrogenase (3-oxodecanoyl-CoA) (EC 1.1.1.211, 1.1.1.35), encoded by fadB [b3846] or fadJ [b2341].
- Acetyl-CoA + Decanoyl-CoA (n-C10:0CoA) <-> 3-Oxododecanoyl-CoA + CoA in the cytosol. Acetyl-CoA C-acyltransferase (decanoyl-CoA) (r) (EC 2.3.1.9), encoded by fadA [b3845] or fadI [b2342].
- H+ + 3-Oxododecanoyl-CoA + NADH <-> NAD+ + (S)-3-Hydroxydodecanoyl-CoA in the cytosol. 3-hydroxyacyl-CoA dehydrogenase (3-oxododecanoyl-CoA) (EC 1.1.1.211, 1.1.1.35), encoded by fadB [b3846] or fadJ [b2341].
- Acetyl-CoA + Dodecanoyl-CoA (n-C12:0CoA) <-> 3-Oxotetradecanoyl-CoA + CoA in the cytosol. Acetyl-CoA C-acyltransferase (dodecanoyl-CoA) (r) (EC 2.3.1.16, 2.3.1.9), encoded by fadI [b2342] or fadA [b3845].
- H+ + 3-Oxotetradecanoyl-CoA + NADH <-> NAD+ + (S)-3-Hydroxytetradecanoyl-CoA in the cytosol. 3-hydroxyacyl-CoA dehydrogenase (3-oxotetradecanoyl-CoA) (EC 1.1.1.211, 1.1.1.35), encoded by fadB [b3846] or fadJ [b2341].
- 2 Acetyl-CoA <-> Acetoacetyl-CoA + CoA in the cytosol. Acetyl-CoA C-acetyltransferase (EC 2.3.1.9), encoded by atoB [b2224] or fadI [b2342] or fadA [b3845].
- H+ + Acetoacetyl-CoA + NADH <-> NAD+ + (S)-3-Hydroxybutanoyl-CoA in the cytosol. 3-hydroxyacyl-CoA dehydrogenase (acetoacetyl-CoA) (EC 1.1.1.35), encoded by fadB [b3846] or fadJ [b2341].
- (S)-3-Hydroxybutanoyl-CoA <-> H2O + Crotonoyl-CoA in the cytosol. 3-hydroxyacyl-CoA dehydratase (3-hydroxybutanoyl-CoA) (EC 4.2.1.150, 4.2.1.17, 4.2.1.55), encoded by fadJ [b2341] or fadB [b3846].
- FADH2 + Crotonoyl-CoA -> Butanoyl-CoA + FAD in the cytosol. Acyl-CoA dehydrogenase (butanoyl-CoA), encoded by ydiO [b1695].
- Butanoyl-CoA + FAD -> FADH2 + Crotonoyl-CoA in the cytosol. Acyl-CoA dehydrogenase (butanoyl-CoA) (EC 1.3.3.6, 1.3.8.1, 1.3.8.7), encoded by fadE [b0221].
- Acetyl-CoA + Oxalate <-> Acetate + Oxalyl-CoA in the cytosol. Acetyl-CoA:oxalate CoA-transferase, encoded by yfdE [b2371].

Genes: fadJ, fadB, fabB, accD, accB, accC, accA, fabF, acpP, fabD, fabH, fadI, fadA, atoB, fadE, ydiO, yfdE

Subsystem: Membrane Lipid Metabolism